A KEGG organism pathway
Organism: Rickettsia amblyommatis GAT-30V (Prokaryotes > Bacteria > Alphaproteobacteria > Rickettsia)
Genes are placed on KEGG's reference pathway by orthology. The organism may not use every step.

[Reactions]
- Cellobiose => D-Glucose. Cellobiose + H2O <=> 2 D-Glucose (R00306, EC 3.2.1.21). Catalysed by beta-glucosidase: MCE_07020.
- Cellodextrin => Cellobiose + D-Glucose. Cellodextrin + (n-2) H2O <=> (n-2) D-Glucose + Cellobiose (R02887, EC 3.2.1.21). Catalysed by beta-glucosidase: MCE_07020.
- beta-D-Glucoside => D-Glucose. beta-D-Glucoside + H2O <=> D-Glucose + ROH (R03527, EC 3.2.1.21). Catalysed by beta-glucosidase: MCE_07020.

Name of this pathway: Starch and sucrose metabolism - Rickettsia amblyommatis GAT-30V
KEGG pathway ram00500
Class: Metabolism > Carbohydrate metabolism
